2702.169 (emmamglass/bacterialvaginosis_interactions): Phenylalanine, tyrosine and tryptophan biosynthesis
Organism: Gardnerella vaginalis
14 reactions and 14 genes.
The model file names no subsystems; reactions are grouped by the subsystem or pathway that their identifiers have in BiGG, VMH, KEGG or MetaCyc, so a group may be only a fragment of its pathway.
Gene identifiers with a prefix, such as vbr:A6E01_16510, appear to be sequence matches in KEGG and can belong to other species.

1. L-Arogenate hydro-lyase (decarboxylating), EC 4.2.1.51, 4.2.1.91
   Pretyrosine + H+ → CO2 + L-Phenylalanine + H2O  (cytosol)
   Genes: vbr:A6E01_16510 or gvh:HMPREF9231_0415 or bbay:A4V04_08065

2. Shikimate 5-Dehydrogenase, EC 1.1.1.25, 1.1.1.282
   Shikimate + NADP ⇌ NADPH + H+ + 3-Dehydroshikimate  (cytosol)
   Genes: ptp:RCA23_c30470 or gvg:HMPREF0421_20764

3. 3-DEHYDROQUINATE-DEHYDRATASE-RXN, EC 4.2.1.10
   5-Dehydroquinate ⇌ 3-Dehydroshikimate + H2O  (cytosol)
   Genes: gvg:HMPREF0421_21085

4. ATP:shikimate 3-phosphotransferase, EC 2.7.1.71
   ATP + Shikimate ⇌ 3-phosphoshikimate + ADP + H+  (cytosol)
   Genes: gvg:HMPREF0421_21086

5. 3-Phosphoshikimate 1-Carboxyvinyltransferase, EC 2.5.1.19
   Phosphoenolpyruvate + 3-phosphoshikimate → 5-O--1-Carboxyvinyl-3-phosphoshikimate + Phosphate  (cytosol)
   Genes: gvh:HMPREF9231_0977

6. Chorismate Synthase, EC 4.2.3.5
   5-O--1-Carboxyvinyl-3-phosphoshikimate → Phosphate + Chorismate  (cytosol)
   Genes: gvh:HMPREF9231_0449

7. Chorismate Mutase, EC 5.4.99.5
   Chorismate → Prephenate  (cytosol)
   Genes: jar:G7057_06415 or gvh:HMPREF9231_0415 or gvh:HMPREF9231_1339

8. Prephenate Dehydratase, EC 4.2.1.51, 4.2.1.91
   Prephenate + H+ → Phenylpyruvate + H2O + CO2  (cytosol)
   Genes: vbr:A6E01_16510 or gvh:HMPREF9231_0415 or bbay:A4V04_08065

9. Prephenate Dehydrogenase, EC 1.3.1.12
   NAD + Prephenate → NADH + CO2 + p-hydroxyphenylpyruvate  (cytosol)
   Genes: gvg:HMPREF0421_21121

10. Dahpsyn-Rxn.N, EC 2.5.1.54, 4.1.2.15
   H2O + Phosphoenolpyruvate + D-Erythrose4-phosphate → Phosphate + DAHP  (cytosol)
   Genes: gvg:HMPREF0421_20347

11. 3-Dehydroquinate-Synthase-Rxn.D, EC 4.2.3.4
   DAHP → Phosphate + 5-Dehydroquinate  (cytosol)
   Genes: gvg:HMPREF0421_21086

12. ANPRT, EC 2.4.2.18
   Anthranilate + PRPP → N-5-phosphoribosyl-anthranilate + PPi + H+  (cytosol)
   Genes: daa:AKL17_1428

13. N-(5-Phospho-beta-D-ribosyl)anthranilate ketol-isomerase, EC 5.3.1.24
   N-5-phosphoribosyl-anthranilate ⇌ 1-(2-carboxyphenylamino)-1-deoxyribulose 5-phosphate  (cytosol)

14. 1-(2-Carboxyphenylamino)-1-Deoxy-D-Ribulose-5-Phosphate Carboxy-Lyase(Cyclizing), EC 4.1.1.48
   1-(2-carboxyphenylamino)-1-deoxyribulose 5-phosphate + H+ → Indoleglycerol phosphate + H2O + CO2  (cytosol)

Genes: vbr:A6E01_16510, gvh:HMPREF9231_0415, bbay:A4V04_08065, gvg:HMPREF0421_21085, ptp:RCA23_c30470, gvg:HMPREF0421_20764, gvg:HMPREF0421_21086, gvg:HMPREF0421_20347, daa:AKL17_1428, gvh:HMPREF9231_0977, jar:G7057_06415, gvh:HMPREF9231_1339, gvh:HMPREF9231_0449, gvg:HMPREF0421_21121